Path2Models BMID000000142407: Fatty acid biosynthesis
Organism: Helicobacter pylori (strain ATCC 700392 / 26695)
42 reactions and 10 genes.
The model assigns no subsystems; reactions are grouped by the KEGG pathway of their KEGG reaction, so a group may be only a fragment of its pathway. Arrows are two-way because the pipeline did not curate directions.

- H(+) + NADH(2-) + (2E)-Octadecenoyl-[acp] <=> Octadecanoyl-[acyl-carrier protein] + NAD(+) in the intracellular. R07765 (EC 1.3.1.93), encoded by C694_00970.
- H(+) + NADH(2-) + trans-Hexadec-2-enoyl-[acp] <=> NAD(+) + palmitoyl-[acyl-carrier protein] in the intracellular. Hexadecanoyl-[acyl-carrier protein]:malonyl-CoA C-acyltransferase(decarboxylating, oxoacyl- and enoyl-reducing) (EC 1.3.1.9, 2.3.1.86), encoded by C694_00970.
- CO(2) + 3-Oxostearoyl-[acp] + holo-[acyl-carrier protein] <=> carboxyacetyl-[acyl-carrier protein] + palmitoyl-[acyl-carrier protein] in the intracellular. R07762 (EC 2.3.1.179, 2.3.1.199, 2.3.1.41), encoded by C694_02880.
- H(+) + trans-Hexadec-2-enoyl-[acp] + NADPH <=> NADP(+) + palmitoyl-[acyl-carrier protein] in the intracellular. Hexadecanoyl-[acyl-carrier protein:malonyl-CoA C-acyltransferase(decarboxylating, oxoacyl- and enoyl-reducing and thioester-hydrolysing) (EC 1.3.1.10, 2.3.1.85), encoded by C694_00970.
- H(+) + 3-Oxostearoyl-[acp] + NADPH <=> 3-Hydroxyoctadecanoyl-[acp] + NADP(+) in the intracellular. R07763 (EC 1.1.1.100), encoded by C694_02895.
- H2O + (2E)-Octadecenoyl-[acp] <=> 3-Hydroxyoctadecanoyl-[acp] in the intracellular. R07764 (EC 4.2.1.134), encoded by C694_07100.
- H(+) + 3-oxopalmitoyl-[acyl-carrier protein] + NADPH <=> (3R)-3-Hydroxypalmitoyl-[acyl-carrier protein] + NADP(+) in the intracellular. (3R)-3-Hydroxypalmitoyl-[acyl-carrier-protein]:NADP+ oxidoreductase (EC 1.1.1.100, 2.3.1.85, 2.3.1.86), encoded by C694_02895.
- H2O + trans-Hexadec-2-enoyl-[acp] <=> (3R)-3-Hydroxypalmitoyl-[acyl-carrier protein] in the intracellular. (3R)-3-Hydroxypalmitoyl-[acyl-carrier-protein] hydro-lyase (EC 2.3.1.85, 2.3.1.86, 4.2.1.59, 4.2.1.61), encoded by C694_07100.
- H(+) + 3-Oxotetradecanoyl-[acp] + NADPH <=> (3R)-3-Hydroxytetradecanoyl-[acyl-carrier protein] + NADP(+) in the intracellular. (3R)-3-Hydroxytetradecanoyl-[acyl-carrier-protein]:NADP+ oxidoreductase (EC 1.1.1.100, 2.3.1.85, 2.3.1.86), encoded by C694_02895.
- H2O + trans-Tetradec-2-enoyl-[acp] <=> (3R)-3-Hydroxytetradecanoyl-[acyl-carrier protein] in the intracellular. (3R)-3-Hydroxypalmitoyl-[acyl-carrier-protein] hydro-lyase (EC 2.3.1.85, 2.3.1.86, 4.2.1.59, 4.2.1.61), encoded by C694_07100.
- H(+) + 3-Oxododecanoyl-[acp] + NADPH <=> (R)-3-Hydroxydodecanoyl-[acp] + NADP(+) in the intracellular. (3R)-3-Hydroxydodecanoyl-[acyl-carrier-protein]:NADP+ oxidoreductase (EC 1.1.1.100, 2.3.1.85, 2.3.1.86), encoded by C694_02895.
- H2O + trans-Dodec-2-enoyl-[acp] <=> (R)-3-Hydroxydodecanoyl-[acp] in the intracellular. (3R)-3-Hydroxybutanoyl-[acyl-carrier-protein] hydro-lyase (EC 2.3.1.85, 2.3.1.86, 4.2.1.58, 4.2.1.59, 4.2.1.60, 4.2.1.61), encoded by C694_07100.
- H(+) + 3-Oxodecanoyl-[acp] + NADPH <=> (3R)-3-Hydroxydecanoyl-[acyl-carrier protein] + NADP(+) in the intracellular. (3R)-3-Hydroxydecanoyl-[acyl-carrier-protein]:NADP+ oxidoreductase (EC 1.1.1.100, 2.3.1.85, 2.3.1.86), encoded by C694_02895.
- H2O + trans-Dec-2-enoyl-[acp] <=> (3R)-3-Hydroxydecanoyl-[acyl-carrier protein] in the intracellular. (3R)-3-Hydroxybutanoyl-[acyl-carrier-protein] hydro-lyase (EC 2.3.1.85, 2.3.1.86, 4.2.1.58, 4.2.1.59, 4.2.1.60, 4.2.1.61), encoded by C694_07100.
- H(+) + 3-Oxooctanoyl-[acp] + NADPH <=> (3R)-3-Hydroxyoctanoyl-[acyl-carrier protein] + NADP(+) in the intracellular. (3R)-3-Hydroxyoctanoyl-[acyl-carrier-protein]:NADP+ oxidoreductase (EC 1.1.1.100, 2.3.1.85, 2.3.1.86), encoded by C694_02895.
- H2O + trans-Oct-2-enoyl-[acp] <=> (3R)-3-Hydroxyoctanoyl-[acyl-carrier protein] in the intracellular. (3R)-3-Hydroxybutanoyl-[acyl-carrier-protein] hydro-lyase (EC 2.3.1.85, 2.3.1.86, 4.2.1.58, 4.2.1.59, 4.2.1.61), encoded by C694_07100.
- H(+) + 3-Oxohexanoyl-[acp] + NADPH <=> (R)-3-Hydroxyhexanoyl-[acp] + NADP(+) in the intracellular. (3R)-3-Hydroxyhexanoyl-[acyl-carrier-protein]:NADP+ oxidoreductase (EC 1.1.1.100, 2.3.1.85, 2.3.1.86), encoded by C694_02895.
- H2O + trans-Hex-2-enoyl-[acp] <=> (R)-3-Hydroxyhexanoyl-[acp] in the intracellular. (3R)-3-Hydroxybutanoyl-[acyl-carrier-protein] hydro-lyase (EC 2.3.1.85, 2.3.1.86, 4.2.1.58, 4.2.1.59), encoded by C694_07100.
- H(+) + acetoacetyl-[acyl-carrier protein] + NADPH <=> NADP(+) + (3R)-3-Hydroxybutanoyl-[acyl-carrier protein] in the intracellular. (3R)-3-Hydroxybutanoyl-[acyl-carrier protein]:NADP+ oxidoreductase (EC 1.1.1.100, 2.3.1.85, 2.3.1.86), encoded by C694_02895.
- H2O + But-2-enoyl-[acyl-carrier protein] <=> (3R)-3-Hydroxybutanoyl-[acyl-carrier protein] in the intracellular. (3R)-3-Hydroxybutanoyl-[acyl-carrier-protein] hydro-lyase (EC 4.2.1.58, 4.2.1.59), encoded by C694_07100.
- H(+) + trans-Tetradec-2-enoyl-[acp] + NADPH <=> NADP(+) + myristoyl-[acyl-carrier protein] in the intracellular. Tetradecanoyl-[acyl-carrier protein]:malonyl-CoA C-acyltransferase(decarboxylating, oxoacyl- and enoyl-reducing and thioester-hydrolysing) (EC 1.3.1.10, 2.3.1.85), encoded by C694_00970.
- CO(2) + 3-oxopalmitoyl-[acyl-carrier protein] + holo-[acyl-carrier protein] <=> carboxyacetyl-[acyl-carrier protein] + myristoyl-[acyl-carrier protein] in the intracellular. Tetradecanoyl-[acyl-carrier protein]:malonyl-[acyl-carrier-protein] C-acyltransferase (decarboxylating) (EC 2.3.1.179, 2.3.1.180, 2.3.1.41, 2.3.1.85, 2.3.1.86), encoded by C694_02880.
- acetyl-[acyl-carrier protein] + carboxyacetyl-[acyl-carrier protein] <=> acetoacetyl-[acyl-carrier protein] + CO(2) + holo-[acyl-carrier protein] in the intracellular. Acyl-[acyl-carrier-protein]:malonyl-[acyl-carrier-protein] C-acyltransferase (decarboxylating) (EC 2.3.1.179, 2.3.1.180, 2.3.1.41, 2.3.1.85, 2.3.1.86), encoded by C694_01005 or C694_02880.
- CoA + acetyl-[acyl-carrier protein] <=> acetyl-CoA(4-) + holo-[acyl-carrier protein] in the intracellular. acetyl-CoA:[acyl-carrier-protein] S-acetyltransferase (EC 2.3.1.179, 2.3.1.180, 2.3.1.38, 2.3.1.41, 2.3.1.85, 2.3.1.86), encoded by C694_01005.
- CO(2) + 3-Oxotetradecanoyl-[acp] + holo-[acyl-carrier protein] <=> carboxyacetyl-[acyl-carrier protein] + a dodecanoyl-[acp] in the intracellular. dodecanoyl-[acyl-carrier-protein]:malonyl-[acyl-carrier-protein] C-acyltransferase (decarboxylating) (EC 2.3.1.179, 2.3.1.180, 2.3.1.41, 2.3.1.85, 2.3.1.86), encoded by C694_02880.
- H(+) + NADH(2-) + trans-Dodec-2-enoyl-[acp] <=> a dodecanoyl-[acp] + NAD(+) in the intracellular. Dodecanoyl-[acyl-carrier protein]:malonyl-CoA C-acyltransferase(decarboxylating, oxoacyl- and enoyl-reducing) (EC 1.3.1.9, 2.3.1.86), encoded by C694_00970.
- H(+) + trans-Dodec-2-enoyl-[acp] + NADPH <=> NADP(+) + a dodecanoyl-[acp] in the intracellular. Dodecanoyl-[acyl-carrier protein]: malonyl-CoA C-acyltransferase(decarboxylating, oxoacyl- and enoyl-reducing and thioester-hydrolysing) (EC 1.3.1.10, 2.3.1.85), encoded by C694_00970.
- H(+) + trans-Dec-2-enoyl-[acp] + NADPH <=> decanoyl-[acyl-carrier protein] + NADP(+) in the intracellular. Decanoyl-[acyl-carrier protein]:malonyl-CoA C-acyltransferase(decarboxylating, oxoacyl- and enoyl-reducing and thioester-hydrolysing) (EC 1.3.1.10, 2.3.1.85), encoded by C694_00970.
- CO(2) + 3-Oxododecanoyl-[acp] + holo-[acyl-carrier protein] <=> decanoyl-[acyl-carrier protein] + carboxyacetyl-[acyl-carrier protein] in the intracellular. Decanoyl-[acyl-carrier protein]:malonyl-[acyl-carrier-protein] C-acyltransferase (decarboxylating) (EC 2.3.1.179, 2.3.1.180, 2.3.1.41, 2.3.1.85, 2.3.1.86), encoded by C694_02880.
- H(+) + NADH(2-) + trans-Dec-2-enoyl-[acp] <=> decanoyl-[acyl-carrier protein] + NAD(+) in the intracellular. Decanoyl-[acyl-carrier protein]:malonyl-CoA C-acyltransferase(decarboxylating, oxoacyl- and enoyl-reducing) (EC 1.3.1.9, 2.3.1.86), encoded by C694_00970.
- H(+) + NADH(2-) + trans-Tetradec-2-enoyl-[acp] <=> myristoyl-[acyl-carrier protein] + NAD(+) in the intracellular. Tetradecanoyl-[acyl-carrier protein]:malonyl-CoA C-acyltransferase(decarboxylating, oxoacyl- and enoyl-reducing) (EC 1.3.1.9, 2.3.1.86), encoded by C694_00970.
- H(+) + NADH(2-) + trans-Oct-2-enoyl-[acp] <=> NAD(+) + octanoyl-[acyl-carrier protein] in the intracellular. Octanoyl-[acyl-carrier protein]:malonyl-CoA C-acyltransferase(decarboxylating, oxoacyl- and enoyl-reducing) (EC 1.3.1.9, 2.3.1.86), encoded by C694_00970.
- H(+) + NADH(2-) + trans-Hex-2-enoyl-[acp] <=> Hexanoyl-[acp] + NAD(+) in the intracellular. Hexanoyl-[acyl-carrier protein]:malonyl-CoA C-acyltransferase(decarboxylating, oxoacyl- and enoyl-reducing) (EC 1.3.1.9, 2.3.1.86), encoded by C694_00970.
- CO(2) + 3-Oxooctanoyl-[acp] + holo-[acyl-carrier protein] <=> carboxyacetyl-[acyl-carrier protein] + Hexanoyl-[acp] in the intracellular. hexanoyl-[acyl-carrier protein]:malonyl-[acyl-carrier-protein] C-acyltransferase (decarboxylating) (EC 2.3.1.179, 2.3.1.180, 2.3.1.41, 2.3.1.85, 2.3.1.86), encoded by C694_02880.
- H(+) + trans-Hex-2-enoyl-[acp] + NADPH <=> Hexanoyl-[acp] + NADP(+) in the intracellular. Hexanoyl-[acyl-carrier protein]:oxoacyl- and enoyl-reducing and thioester-hydrolysing) (EC 1.3.1.10, 2.3.1.85), encoded by C694_00970.
- H(+) + trans-Oct-2-enoyl-[acp] + NADPH <=> NADP(+) + octanoyl-[acyl-carrier protein] in the intracellular. Octanoyl-[acyl-carrier protein]:malonyl-CoA C-acyltransferase(decarboxylating, oxoacyl- and enoyl-reducing and thioester-hydrolysing) (EC 1.3.1.10, 2.3.1.85), encoded by C694_00970.
- H(+) + But-2-enoyl-[acyl-carrier protein] + NADPH <=> Butyryl-[acp] + NADP(+) in the intracellular. Butyryl-[acyl-carrier protein]:malonyl-CoA C-acyltransferase(decarboxylating, oxoacyl- and enoyl-reducing and thioester-hydrolysing) (EC 1.3.1.10), encoded by C694_00970.
- CO(2) + 3-Oxohexanoyl-[acp] + holo-[acyl-carrier protein] <=> carboxyacetyl-[acyl-carrier protein] + Butyryl-[acp] in the intracellular. butyryl-[acyl-carrier protein]:malonyl-[acyl-carrier-protein] C-acyltransferase (decarboxylating) (EC 2.3.1.179, 2.3.1.180, 2.3.1.41, 2.3.1.85, 2.3.1.86), encoded by C694_02880.
- H(+) + NADH(2-) + But-2-enoyl-[acyl-carrier protein] <=> Butyryl-[acp] + NAD(+) in the intracellular. Butyryl-[acyl-carrier protein]:malonyl-CoA C-acyltransferase(decarboxylating, oxoacyl- and enoyl-reducing) (EC 1.3.1.9, 2.3.1.86), encoded by C694_00970.
- CO(2) + 3-Oxodecanoyl-[acp] + holo-[acyl-carrier protein] <=> carboxyacetyl-[acyl-carrier protein] + octanoyl-[acyl-carrier protein] in the intracellular. Octanoyl-[acyl-carrier protein]:malonyl-[acyl-carrier-protein] C-acyltransferase (decarboxylating) (EC 2.3.1.179, 2.3.1.180, 2.3.1.41, 2.3.1.85, 2.3.1.86), encoded by C694_02880.
- CoA + carboxyacetyl-[acyl-carrier protein] <=> malonyl-CoA(5-) + holo-[acyl-carrier protein] in the intracellular. Malonyl-CoA:[acyl-carrier-protein] S-malonyltransferase (EC 2.3.1.0, 2.3.1.39, 2.3.1.85, 2.3.1.86), encoded by C694_00440.
- H(+) + malonyl-CoA(5-) + ADP + phosphate <=> acetyl-CoA(4-) + ATP + bicarbonate in the intracellular. Acetyl-CoA:carbon-dioxide ligase (ADP-forming) (EC 6.4.1.2), encoded by C694_01880 or C694_01885 or C694_02875 or C694_04895.